Lactobacillus paracollinoides strain TMW 1.1995 (Tjmoutinho/Lactobacillus): Glycerophospholipid metabolism
Organism: Secundilactobacillus paracollinoides
9 reactions and 11 genes.
The model file names no subsystems; reactions are grouped by the subsystem or pathway that their identifiers have in BiGG, VMH, KEGG or MetaCyc, so a group may be only a fragment of its pathway.

- H2O + Glycerophosphocholine -> H+ + Glycerol-3-phosphate + Choline in the cytosol. sn-Glycero-3-phosphocholine glycerophosphohydrolase (EC 3.1.4.2, 3.1.4.46), encoded by 240427_._21_._peg_._1488 or 240427_._21_._peg_._1672 or 240427_._21_._peg_._3190.
- NADP + Glycerol-3-phosphate <-> NADPH + H+ + Glycerone-phosphate in the cytosol. sn-Glycerol-3-phosphate:NADP+ 2-oxidoreductase (EC 1.1.1.94), encoded by 240427_._21_._peg_._2223 or 240427_._21_._peg_._2223.
- NAD + Glycerol-3-phosphate <-> NADH + H+ + Glycerone-phosphate in the cytosol. sn-Glycerol-3-phosphate:NAD+ 2-oxidoreductase (EC 1.1.1.8, 1.1.1.94), encoded by 240427_._21_._peg_._2223 or 240427_._21_._peg_._2223.
- Glycerone-phosphate + Acyl-CoA <-> CoA + Acylglycerone phosphate in the cytosol. Acyl-CoA:glycerone-phosphate O-acyltransferase (EC 2.3.1.42), encoded by 240427_._21_._peg_._1984.
- CTP + Glycerol-3-phosphate <-> PPi + CDPglycerol in the cytosol. CTP:sn-glycerol-3-phosphate cytidylyltransferase (EC 2.7.7.39), encoded by 240427_._21_._peg_._3132.
- ATP + Choline <-> ADP + H+ + Phosphocholine in the cytosol. ATP:choline phosphotransferase (EC 2.7.1.32), encoded by 240427_._21_._peg_._2862.
- CTP + Phosphoethanolamine <-> PPi + CDPethanolamine in the cytosol. CTP:ethanolamine-phosphate cytidylyltransferase (EC 2.7.7.14), encoded by 240427_._21_._peg_._2977.
- H2O + Glycerophosphoethanolamine -> H+ + Glycerol-3-phosphate + Aminoethanol in the cytosol. sn-Glycero-3-phosphoethanolamine glycerophosphohydrolase (EC 3.1.4.2, 3.1.4.46), encoded by 240427_._21_._peg_._1488 or 240427_._21_._peg_._1672 or 240427_._21_._peg_._3190.
- Aminoethanol -> NH3 + Acetaldehyde in the cytosol. ethanolamine ammonia-lyase (acetaldehyde-forming) (EC 4.3.1.7), encoded by 240427_._21_._peg_._228 or 240427_._21_._peg_._227 or 240427_._21_._peg_._522.

Genes: 240427_._21_._peg_._228, 240427_._21_._peg_._227, 240427_._21_._peg_._522, 240427_._21_._peg_._2223, 240427_._21_._peg_._1488, 240427_._21_._peg_._1672, 240427_._21_._peg_._3190, 240427_._21_._peg_._2977, 240427_._21_._peg_._2862, 240427_._21_._peg_._1984, 240427_._21_._peg_._3132